KBase model GCF_000025565.1: Sulfur metabolism
Organism: Enterobacter cloacae subsp. cloacae ATCC 13047
5 reactions and 5 genes.
The model file names no subsystems; reactions are grouped by the subsystem or pathway that their identifiers have in BiGG, VMH, KEGG or MetaCyc, so a group may be only a fragment of its pathway.

- APS + trdrd => AMP + H+ + Sulfite + trdox in the cytosol. AMP,sulfite:thioredoxin-disulfide oxidoreductase(adenosine-5'-phosphosulfate-forming) (EC 1.8.4.10), encoded by ECL_04104.
- HCN + H2S2O3 <=> H+ + Sulfite + Thiocyanate in the cytosol. thiosulfate:cyanide sulfurtranserase (EC 2.8.1.1), encoded by ECL_04787.
- 3 H2O + 3 NADP + H2S <=> 3 NADPH + 3 H+ + Sulfite in the cytosol. hydrogen-sulfide:NADP+ oxidoreductase (EC 1.8.1.2, 1.8.2.2), encoded by ECL_04105 and ECL_04106.
- 3-phosphoadenylylsulfate + trdrd => Adenosine 3-5-bisphosphate + H+ + Sulfite + trdox in the cytosol. adenosine 3',5'-bisphosphate,sulfite:oxidized-thioredoxin oxidoreductase (3'-phosphoadenosine-5'-phosphosulfate -forming) (EC 1.8.4.8), encoded by ECL_04104.
- O2 + FMNH2 + methanesulfonate => H2O + FMN + Formaldehyde + H+ + Sulfite in the cytosol. FMNH2-dependent monooxygenase (methanesulfonate) (EC 1.14.14.34), encoded by ECL_02704.

Genes: ECL_04104, ECL_04787, ECL_02704, ECL_04105, ECL_04106